Biosynthesis of secondary metabolites - Nitrospirillum viridazoti (part 3 of 3)
KEGG pathway nao01110
Organism: Nitrospirillum viridazoti (Prokaryotes > Bacteria > Alphaproteobacteria > Nitrospirillum)
Projected from a reference pathway through KEGG orthologs, so not all of it need apply to this organism.

Further reactions:
* Phosphatidylethanolamine <=> Phosphatidyl-N-methylethanolamine. S-Adenosyl-L-methionine + Phosphatidylethanolamine <=> S-Adenosyl-L-homocysteine + Phosphatidyl-N-methylethanolamine (R02056, EC 2.1.1.17). Catalysed by phosphatidylethanolamine/phosphatidyl-N-methylethanolamine N-methyltransferase: Y958_16790.
* Phosphatidyl-N-methylethanolamine <=> Phosphatidyl-N-dimethylethanolamine. S-Adenosyl-L-methionine + Phosphatidyl-N-methylethanolamine <=> S-Adenosyl-L-homocysteine + Phosphatidyl-N-dimethylethanolamine (R03424, EC 2.1.1.71). Catalysed by phosphatidylethanolamine/phosphatidyl-N-methylethanolamine N-methyltransferase: Y958_16790.
* Phosphatidyl-N-dimethylethanolamine <=> Phosphatidylcholine. S-Adenosyl-L-methionine + Phosphatidyl-N-dimethylethanolamine <=> S-Adenosyl-L-homocysteine + Phosphatidylcholine (R01320, EC 2.1.1.71). Catalysed by phosphatidylethanolamine/phosphatidyl-N-methylethanolamine N-methyltransferase: Y958_16790.
* ADP <=> ATP. ATP + NDP <=> ADP + Nucleoside triphosphate (R00331, EC 2.7.4.6). Catalysed by nucleoside-diphosphate kinase: Y958_16810.
* L-Ornithine <=> L-Glutamate 5-semialdehyde. L-Ornithine + 2-Oxoglutarate <=> L-Glutamate 5-semialdehyde + L-Glutamate (R00667, EC 2.6.1.13). Catalysed by ornithine--oxo-acid transaminase: rocD (Y958_03050).
* L-Glutamate 5-semialdehyde <=> L-Glutamyl 5-phosphate. L-Glutamate 5-semialdehyde + Orthophosphate + NADP+ <=> L-Glutamyl 5-phosphate + NADPH + H+ (R03313, EC 1.2.1.41). Catalysed by glutamate-5-semialdehyde dehydrogenase: Y958_03110.
* N-Acetyl-L-glutamate 5-semialdehyde <=> N-Acetyl-L-glutamate 5-phosphate. N-Acetyl-L-glutamate 5-semialdehyde + Orthophosphate + NADP+ <=> N-Acetyl-L-glutamate 5-phosphate + NADPH + H+ (R03443, EC 1.2.1.38). Catalysed by N-acetyl-gamma-glutamyl-phosphate reductase: Y958_08835.
* L-Ornithine <=> Putrescine. L-Ornithine <=> Putrescine + CO2 (R00670, EC 4.1.1.17). Catalysed by ornithine decarboxylase: Y958_12825, Y958_14420, Y958_18665.
* sn-Glycerol 3-phosphate <=> Glycerone phosphate. sn-Glycerol 3-phosphate + NAD+ <=> Glycerone phosphate + NADH + H+ (R00842, EC 1.1.1.94). Catalysed by glycerol-3-phosphate dehydrogenase (NAD(P)+): Y958_02105.
* sn-Glycerol 3-phosphate <=> Glycerone phosphate. sn-Glycerol 3-phosphate + NADP+ <=> Glycerone phosphate + NADPH + H+ (R00844, EC 1.1.1.94). Catalysed by glycerol-3-phosphate dehydrogenase (NAD(P)+): Y958_02105.
* sn-Glycerol 3-phosphate <=> Glycerone phosphate. sn-Glycerol 3-phosphate + FAD <=> Glycerone phosphate + FADH2 (R00848, EC 1.1.5.3). Catalysed by glycerol-3-phosphate dehydrogenase subunit C: Y958_13465.
* sn-Glycerol 3-phosphate <=> 1-Acyl-sn-glycerol 3-phosphate. Acyl phosphate + sn-Glycerol 3-phosphate <=> 1-Acyl-sn-glycerol 3-phosphate + Orthophosphate (R12241, EC 2.3.1.275). Catalysed by acyl phosphate:glycerol-3-phosphate acyltransferase: plsY (Y958_18075).
* D-Ribulose 5-phosphate <=> D-Xylulose 5-phosphate (R01529, EC 5.1.3.1). Catalysed by ribulose-phosphate 3-epimerase: Y958_02290, Y958_13930.
* 2-Polyprenyl-6-methoxyphenol <=> 2-Polyprenyl-6-methoxy-1,4-benzoquinone. 2-Polyprenyl-6-methoxyphenol + Oxygen <=> 2-Polyprenyl-6-methoxy-1,4-benzoquinone + H2O (R08773, EC 1.14.13.-). Catalysed by 2-octaprenyl-6-methoxyphenol hydroxylase: Y958_00370.
* 2-Polyprenyl-6-methoxy-1,4-benzoquinone <=> 2-Polyprenyl-3-methyl-6-methoxy-1,4-benzoquinone. 2-Polyprenyl-6-methoxy-1,4-benzoquinone + S-Adenosyl-L-methionine <=> 2-Polyprenyl-3-methyl-6-methoxy-1,4-benzoquinone + S-Adenosyl-L-homocysteine (R08774). Catalysed by demethylmenaquinone methyltransferase / 2-methoxy-6-polyprenyl-1,4-benzoquinol methylase: ubiE.
* 2-Polyprenyl-3-methyl-6-methoxy-1,4-benzoquinone <=> 2-Polyprenyl-3-methyl-5-hydroxy-6-methoxy-1,4-benzoquinone. 2-Polyprenyl-3-methyl-6-methoxy-1,4-benzoquinone + Reduced acceptor + Oxygen <=> 2-Polyprenyl-3-methyl-5-hydroxy-6-methoxy-1,4-benzoquinone + Acceptor + H2O (R08775, EC 1.14.13.-). Catalysed by 3-demethoxyubiquinol 3-hydroxylase: Y958_02460.
* D-Fructose 6-phosphate <=> D-Fructose 1,6-bisphosphate. ATP + D-Fructose 6-phosphate <=> ADP + D-Fructose 1,6-bisphosphate (R00756, EC 2.7.1.11). Catalysed by ATP-dependent phosphofructokinase / diphosphate-dependent phosphofructokinase: Y958_09775.
* D-Fructose 1,6-bisphosphate <=> Glycerone phosphate + D-Glyceraldehyde 3-phosphate (R01068, EC 4.1.2.13). Catalysed by fructose-bisphosphate aldolase, class II: Y958_13950; fructose-bisphosphate aldolase, class I: Y958_09580.
* D-Glyceraldehyde 3-phosphate <=> Glycerone phosphate (R01015, EC 5.3.1.1). Catalysed by triosephosphate isomerase (TIM): Y958_07950.
* D-Glyceraldehyde 3-phosphate <=> 3-Phospho-D-glyceroyl phosphate. D-Glyceraldehyde 3-phosphate + Orthophosphate + NAD+ <=> 3-Phospho-D-glyceroyl phosphate + NADH + H+ (R01061, EC 1.2.1.12). Catalysed by glyceraldehyde 3-phosphate dehydrogenase (phosphorylating): gap (Y958_09565).
* D-Glyceraldehyde 3-phosphate + D-Fructose 6-phosphate <=> D-Erythrose 4-phosphate + D-Xylulose 5-phosphate. D-Fructose 6-phosphate + D-Glyceraldehyde 3-phosphate <=> D-Erythrose 4-phosphate + D-Xylulose 5-phosphate (R01067, EC 2.2.1.1). Catalysed by transketolase: tkt (Y958_09560), tkt (Y958_13955).
* D-Glyceraldehyde 3-phosphate + Sedoheptulose 7-phosphate <=> D-Xylulose 5-phosphate + D-Ribose 5-phosphate. Sedoheptulose 7-phosphate + D-Glyceraldehyde 3-phosphate <=> D-Ribose 5-phosphate + D-Xylulose 5-phosphate (R01641, EC 2.2.1.1). Catalysed by transketolase: tkt.
* D-Ribose 5-phosphate <=> 5-Phospho-alpha-D-ribose 1-diphosphate. ATP + D-Ribose 5-phosphate <=> AMP + 5-Phospho-alpha-D-ribose 1-diphosphate (R01049, EC 2.7.6.1). Catalysed by ribose-phosphate pyrophosphokinase: Y958_03180, Y958_26800.
* D-Ribose 5-phosphate <=> D-Ribulose 5-phosphate (R01056, EC 5.3.1.6). Catalysed by ribose 5-phosphate isomerase B: rpiB (Y958_07150).
* D-Glyceraldehyde 3-phosphate + Sedoheptulose 7-phosphate <=> D-Erythrose 4-phosphate + D-Fructose 6-phosphate. Sedoheptulose 7-phosphate + D-Glyceraldehyde 3-phosphate <=> D-Erythrose 4-phosphate + D-Fructose 6-phosphate (R08575, EC 2.2.1.2). Catalysed by transaldolase: fsa (Y958_10785).
* D-Fructose 6-phosphate <=> D-Fructose 1,6-bisphosphate. D-Fructose 1,6-bisphosphate + H2O <=> D-Fructose 6-phosphate + Orthophosphate (R00762, EC 3.1.3.11). Catalysed by fructose-1,6-bisphosphatase I: Y958_13965; fructose-1,6-bisphosphatase II / sedoheptulose-1,7-bisphosphatase: glpX (Y958_14475).
* D-Fructose 6-phosphate <=> D-Fructose 1,6-bisphosphate. Diphosphate + D-Fructose 6-phosphate <=> Orthophosphate + D-Fructose 1,6-bisphosphate (R00764, EC 2.7.1.90). Catalysed by ATP-dependent phosphofructokinase / diphosphate-dependent phosphofructokinase: Y958_09775.
* 2-Oxoadipate <=> Glutaryl-CoA. 2-Oxoadipate + CoA + NAD+ <=> Glutaryl-CoA + CO2 + NADH + H+ (R01933, EC 1.2.1.-). Catalysed by dihydrolipoyl dehydrogenase: lpdA, Y958_10805; 2-oxoglutarate dehydrogenase E2 component (dihydrolipoamide succinyltransferase): Y958_10810.
* Glutaryl-CoA <=> Crotonoyl-CoA. Glutaryl-CoA + Electron-transferring flavoprotein <=> Crotonoyl-CoA + Reduced electron-transferring flavoprotein + CO2 (R02488, EC 1.3.8.6). Catalysed by glutaryl-CoA dehydrogenase: Y958_13875.
* Indole <=> L-Tryptophan. L-Serine + Indole <=> L-Tryptophan + H2O (R00674, EC 4.2.1.20). Catalysed by tryptophan synthase alpha chain: Y958_13425; tryptophan synthase beta chain: trpB.
* Agmatine <=> Putrescine. Agmatine + H2O <=> Putrescine + Urea (R01157, EC 3.5.3.11). Catalysed by agmatinase: Y958_26405.
* Agmatine <=> N-Carbamoylputrescine. Agmatine + H2O <=> N-Carbamoylputrescine + Ammonia (R01416, EC 3.5.3.12). Catalysed by agmatine deiminase: Y958_08690.
* Propanoyl-CoA <=> (S)-Methylmalonyl-CoA. ATP + Propanoyl-CoA + HCO3- <=> ADP + Orthophosphate + (S)-Methylmalonyl-CoA (R01859, EC 6.4.1.3). Catalysed by propionyl-CoA carboxylase alpha subunit: Y958_17720; propionyl-CoA carboxylase beta subunit: Y958_17725.
* Prephenate <=> 3-(4-Hydroxyphenyl)pyruvate. Prephenate + NAD+ <=> 3-(4-Hydroxyphenyl)pyruvate + CO2 + NADH + H+ (R01728, EC 1.3.1.12). Catalysed by cyclohexadieny/prephenate dehydrogenase: Y958_11310.
* Isocitrate <=> Oxalosuccinate. Isocitrate + NADP+ <=> Oxalosuccinate + NADPH + H+ (R01899, EC 1.1.1.42). Catalysed by isocitrate dehydrogenase: icd (Y958_06140), Y958_06150.
* Oxalosuccinate <=> 2-Oxoglutarate. Oxalosuccinate <=> 2-Oxoglutarate + CO2 (R00268, EC 1.1.1.42). Catalysed by isocitrate dehydrogenase: icd, Y958_06150.
* (S)-Malate <=> Fumarate. (S)-Malate <=> Fumarate + H2O (R01082, EC 4.2.1.2). Catalysed by fumarate hydratase, class I: Y958_23290; fumarate hydratase, class II: fumC (Y958_09920).
* alpha-D-Glucose 6-phosphate <=> beta-D-Glucose 6-phosphate (R02739, EC 5.3.1.9). Catalysed by glucose-6-phosphate isomerase: Y958_03350.
* beta-D-Glucose 6-phosphate <=> D-Glucono-1,5-lactone 6-phosphate. beta-D-Glucose 6-phosphate + NADP+ <=> D-Glucono-1,5-lactone 6-phosphate + NADPH + H+ (R02736, EC 1.1.1.363, 1.1.1.49). Catalysed by glucose-6-phosphate 1-dehydrogenase: zwf (Y958_18505).
* beta-D-Glucose 6-phosphate <=> D-Glucono-1,5-lactone 6-phosphate. beta-D-Glucose 6-phosphate + NAD+ <=> D-Glucono-1,5-lactone 6-phosphate + NADH + H+ (R10907, EC 1.1.1.363). Catalysed by glucose-6-phosphate 1-dehydrogenase: zwf.
* alpha-D-Glucose 6-phosphate <=> beta-D-Fructose 6-phosphate (R02740, EC 5.3.1.9). Catalysed by glucose-6-phosphate isomerase: Y958_03350.
* alpha-D-Glucose 6-phosphate <=> D-Fructose 6-phosphate (R13199, EC 5.3.1.9). Catalysed by glucose-6-phosphate isomerase: Y958_03350.
* D-Glucose 6-phosphate <=> D-Glucose. ATP + D-Glucose <=> ADP + D-Glucose 6-phosphate (R00299, EC 2.7.1.2). Catalysed by glucokinase: Y958_09835.
* D-Glucose <=> D-Glucono-1,5-lactone. D-Glucose + Ubiquinone <=> D-Glucono-1,5-lactone + Ubiquinol (R06620, EC 1.1.5.2). Catalysed by quinoprotein glucose dehydrogenase: Y958_25010, Y958_25850.
* D-Glucose 6-phosphate <=> D-Fructose 6-phosphate (R00771, EC 5.3.1.9). Catalysed by glucose-6-phosphate isomerase: Y958_03350.
* D-Glucose 6-phosphate <=> 1D-myo-Inositol 3-phosphate (R07324, EC 5.5.1.4). Catalysed by myo-inositol-1-phosphate synthase: Y958_26655, Y958_26720.
* 1D-myo-Inositol 3-phosphate <=> myo-Inositol. 1D-myo-Inositol 3-phosphate + H2O <=> myo-Inositol + Orthophosphate (R01187, EC 3.1.3.25). Catalysed by myo-inositol-1(or 4)-monophosphatase: Y958_09655.
* myo-Inositol <=> 2,4,6/3,5-Pentahydroxycyclohexanone. myo-Inositol + NAD+ <=> 2,4,6/3,5-Pentahydroxycyclohexanone + NADH + H+ (R01183, EC 1.1.1.18). Catalysed by myo-inositol 2-dehydrogenase / D-chiro-inositol 1-dehydrogenase: iolG (Y958_30120).
* Starch <=> D-Glucose 1-phosphate. Starch + Orthophosphate <=> Amylose + D-Glucose 1-phosphate (R02111, EC 2.4.1.1). Catalysed by glycogen phosphorylase: Y958_18605.
* L-Homoserine <=> O-Succinyl-L-homoserine. Succinyl-CoA + L-Homoserine <=> CoA + O-Succinyl-L-homoserine (R01777, EC 2.3.1.46). Catalysed by homoserine O-acetyltransferase/O-succinyltransferase: Y958_11325, Y958_11950, Y958_20880.
* Succinate <=> Succinyl-CoA. ATP + Succinate + CoA <=> ADP + Orthophosphate + Succinyl-CoA (R00405, EC 6.2.1.5). Catalysed by succinyl-CoA synthetase alpha subunit: Y958_10820; succinyl-CoA synthetase beta subunit: Y958_10825.
* Succinate <=> Fumarate. Quinone + Succinate <=> Hydroquinone + Fumarate (R02164, EC 1.3.5.1). Catalysed by succinate dehydrogenase flavoprotein subunit: Y958_10920; succinate dehydrogenase iron-sulfur subunit: Y958_10925; succinate dehydrogenase cytochrome b subunit: sdhC (Y958_10910); succinate dehydrogenase membrane anchor subunit: sdhD (Y958_10915).
* Succinate <=> Succinyl-CoA. Succinyl-CoA + Acetate <=> Acetyl-CoA + Succinate (R10343, EC 2.8.3.18). Catalysed by succinyl-CoA:acetate CoA-transferase: Y958_19590.
* L-Threonine <=> Glycine. L-Threonine <=> Glycine + Acetaldehyde (R00751, EC 4.1.2.48). Catalysed by threonine aldolase: Y958_00790, Y958_03490, Y958_25595.
* L-Threonine <=> 2-Oxobutanoate. L-Threonine <=> 2-Oxobutanoate + Ammonia (R00996, EC 4.3.1.19). Catalysed by threonine dehydratase: Y958_11170, Y958_14240.
* Penicillin <=> 6-Aminopenicillanate. Penicillin + H2O <=> Carboxylate + 6-Aminopenicillanate (R02170, EC 3.5.1.11). Catalysed by penicillin G amidase: Y958_00365.
* Penicillin <=> Penicilloic acid. Penicillin + H2O <=> Penicilloic acid (R06363, EC 3.5.2.6). Catalysed by beta-lactamase class A: Y958_08555.
* Fe-coproporphyrin III <=> Coproporphyrin III. Fe-coproporphyrin III + 2 H+ <=> Coproporphyrin III + Fe2+ (R11329, EC 4.99.1.9). Catalysed by protoporphyrin/coproporphyrin ferrochelatase: Y958_00185.
* Aminofructose 6-phosphate <=> Iminoerythrose 4-phosphate. Aminofructose 6-phosphate + D-Ribose 5-phosphate <=> Iminoerythrose 4-phosphate + Sedoheptulose 7-phosphate (R06590, EC 2.2.1.1). Catalysed by transketolase: tkt.
* AMP <=> ADP. ATP + AMP <=> 2 ADP (R00127, EC 2.7.4.3). Catalysed by adenylate kinase: Y958_09125.
* IMP <=> 1-(5'-Phosphoribosyl)-5-formamido-4-imidazolecarboxamide. IMP + H2O <=> 1-(5'-Phosphoribosyl)-5-formamido-4-imidazolecarboxamide (R01127, EC 3.5.4.10). Catalysed by phosphoribosylaminoimidazolecarboxamide formyltransferase / IMP cyclohydrolase: Y958_02280.
* IMP <=> Xanthosine 5'-phosphate. IMP + NAD+ + H2O <=> Xanthosine 5'-phosphate + NADH + H+ (R01130, EC 1.1.1.205). Catalysed by IMP dehydrogenase: Y958_04605.
* Xanthosine 5'-phosphate <=> Xanthine. Xanthosine 5'-phosphate + Diphosphate <=> Xanthine + 5-Phospho-alpha-D-ribose 1-diphosphate (R02142, EC 2.4.2.22). Catalysed by xanthine phosphoribosyltransferase: Y958_13040.
* Xanthosine 5'-phosphate <=> Xanthosine. Xanthosine 5'-phosphate + H2O <=> Xanthosine + Orthophosphate (R02719, EC 3.1.3.5). Catalysed by 5'/3'-nucleotidase: Y958_08875, Y958_17595.
* L-Asparagine <=> L-Aspartate. L-Asparagine + H2O <=> L-Aspartate + Ammonia (R00485, EC 3.5.1.1). Catalysed by L-asparaginase / beta-aspartyl-peptidase: Y958_20980.
* Sulfate <=> Adenylyl sulfate. ATP + Sulfate <=> Diphosphate + Adenylyl sulfate (R00529, EC 2.7.7.4). Catalysed by bifunctional enzyme CysN/CysC: Y958_17670; sulfate adenylyltransferase subunit 2: Y958_17675.
* L-Asparagine <=> L-Aspartate. ATP + L-Aspartate + L-Glutamine + H2O <=> AMP + Diphosphate + L-Asparagine + L-Glutamate (R00578, EC 6.3.5.4). Catalysed by asparagine synthase (glutamine-hydrolysing): asnB (Y958_27765).
* Ethanol <=> Acetaldehyde. Ethanol + NADP+ <=> Acetaldehyde + NADPH + H+ (R00746, EC 1.1.1.2). Catalysed by alcohol dehydrogenase (NADP+): Y958_17700.
* Ethanol <=> Acetaldehyde. Ethanol + NAD+ <=> Acetaldehyde + NADH + H+ (R00754, EC 1.1.1.1). Catalysed by S-(hydroxymethyl)glutathione dehydrogenase / alcohol dehydrogenase: Y958_19165; alcohol dehydrogenase, propanol-preferring: Y958_09605, Y958_15485, Y958_21645, Y958_30585.
* 5-Phosphoribosylamine <=> 5-Phospho-alpha-D-ribose 1-diphosphate. 5-Phosphoribosylamine + Diphosphate + L-Glutamate <=> L-Glutamine + 5-Phospho-alpha-D-ribose 1-diphosphate + H2O (R01072, EC 2.4.2.14). Catalysed by amidophosphoribosyltransferase: Y958_16960.
* L-Leucine <=> 4-Methyl-2-oxopentanoate. L-Leucine + H2O + NAD+ <=> 4-Methyl-2-oxopentanoate + Ammonia + NADH + H+ (R01088, EC 1.4.1.9). Catalysed by leucine dehydrogenase: Y958_04215.
* L-Leucine <=> 4-Methyl-2-oxopentanoate. L-Leucine + 2-Oxoglutarate <=> 4-Methyl-2-oxopentanoate + L-Glutamate (R01090, EC 2.6.1.42). Catalysed by branched-chain amino acid aminotransferase: Y958_03610, Y958_25795, Y958_27300.
* Butanoyl-CoA <=> Crotonoyl-CoA. Butanoyl-CoA + FAD <=> FADH2 + Crotonoyl-CoA (R01175, EC 1.3.8.1, 1.3.8.7). Catalysed by butyryl-CoA dehydrogenase: Y958_19000; acyl-CoA dehydrogenase: Y958_21260.
* alpha-D-Glucose <=> beta-D-Glucose (R01602, EC 5.1.3.3). Catalysed by aldose 1-epimerase: Y958_17445, Y958_31155.
* beta-D-Glucose <=> beta-D-Glucose 6-phosphate. ATP + beta-D-Glucose <=> ADP + beta-D-Glucose 6-phosphate (R01600, EC 2.7.1.2). Catalysed by glucokinase: Y958_09835.
* Apo-[acyl-carrier protein] <=> Acyl-carrier protein. CoA + Apo-[acyl-carrier protein] <=> Adenosine 3',5'-bisphosphate + Acyl-carrier protein (R01625, EC 2.7.8.7). Catalysed by holo-[acyl-carrier protein] synthase: Y958_07000.
* alpha-D-Glucose <=> alpha-D-Glucose 6-phosphate. ATP + alpha-D-Glucose <=> ADP + alpha-D-Glucose 6-phosphate (R01786, EC 2.7.1.2). Catalysed by glucokinase: Y958_09835.
* (S)-3-Hydroxybutanoyl-CoA <=> Acetoacetyl-CoA. (S)-3-Hydroxybutanoyl-CoA + NAD+ <=> Acetoacetyl-CoA + NADH + H+ (R01975, EC 1.1.1.35). Catalysed by 3-hydroxyacyl-CoA dehydrogenase / enoyl-CoA hydratase / 3-hydroxybutyryl-CoA epimerase: Y958_18470.
* N-Acetylornithine <=> N-Acetyl-L-glutamate 5-semialdehyde. N-Acetylornithine + 2-Oxoglutarate <=> N-Acetyl-L-glutamate 5-semialdehyde + L-Glutamate (R02283, EC 2.6.1.11). Catalysed by acetylornithine/N-succinyldiaminopimelate aminotransferase: Y958_12645.
* Prunasin <=> Mandelonitrile. Prunasin + H2O <=> Mandelonitrile + D-Glucose (R02558, EC 3.2.1.21). Catalysed by beta-glucosidase: Y958_05200, Y958_05675, Y958_17255, Y958_17260, Y958_17345, Y958_22170, Y958_23595, Y958_24790, Y958_29630, Y958_30005, Y958_30410; beta-glucosidase: Y958_03130, Y958_27030.
* Prunasin <=> Amygdalin. Prunasin + D-Glucose <=> Amygdalin + H2O (R02985, EC 3.2.1.21). Catalysed by beta-glucosidase: Y958_05200, Y958_05675, Y958_17255, Y958_17260, Y958_17345, Y958_22170, Y958_23595, Y958_24790, Y958_29630, Y958_30005, Y958_30410; beta-glucosidase: Y958_03130, Y958_27030.
* (S)-3-Hydroxybutanoyl-CoA <=> Crotonoyl-CoA. (S)-3-Hydroxybutanoyl-CoA <=> Crotonoyl-CoA + H2O (R03026, EC 4.2.1.150, 4.2.1.17). Catalysed by enoyl-CoA hydratase: Y958_25815; short-chain-enoyl-CoA hydratase: Y958_20800; 3-hydroxyacyl-CoA dehydrogenase / enoyl-CoA hydratase / 3-hydroxybutyryl-CoA epimerase: Y958_18470.
* (S)-2-Methylbutanoyl-CoA <=> 2-Methylbut-2-enoyl-CoA. (S)-2-Methylbutanoyl-CoA + Acceptor <=> 2-Methylbut-2-enoyl-CoA + Reduced acceptor (R03172, EC 1.3.8.1, 1.3.8.7). Catalysed by butyryl-CoA dehydrogenase: Y958_19000; acyl-CoA dehydrogenase: Y958_21260.
* Links (S)-2-Methylbutanoyl-CoA and CoA. (S)-2-Methylbutanoyl-CoA + Enzyme N6-(dihydrolipoyl)lysine <=> CoA + [Dihydrolipoyllysine-residue (2-methylpropanoyl)transferase] S-(2-methylbutanoyl)dihydrolipoyllysine (R03174, EC 2.3.1.168). Catalysed by 2-oxoisovalerate dehydrogenase E2 component (dihydrolipoyl transacylase): Y958_27310.
* 5-Phosphoribosylamine <=> 5'-Phosphoribosylglycinamide. ATP + 5-Phosphoribosylamine + Glycine <=> ADP + Orthophosphate + 5'-Phosphoribosylglycinamide (R04144, EC 6.3.4.13). Catalysed by phosphoribosylamine---glycine ligase: Y958_11260.
* 5'-Phosphoribosylglycinamide <=> 5'-Phosphoribosyl-N-formylglycinamide. 10-Formyltetrahydrofolate + 5'-Phosphoribosylglycinamide <=> Tetrahydrofolate + 5'-Phosphoribosyl-N-formylglycinamide (R04325, EC 2.1.2.2). Catalysed by phosphoribosylglycinamide formyltransferase 1: Y958_16880.
* 5'-Phosphoribosyl-N-formylglycinamide <=> 2-(Formamido)-N1-(5'-phosphoribosyl)acetamidine. ATP + 5'-Phosphoribosyl-N-formylglycinamide + L-Glutamine + H2O <=> ADP + Orthophosphate + 2-(Formamido)-N1-(5'-phosphoribosyl)acetamidine + L-Glutamate (R04463, EC 6.3.5.3). Catalysed by phosphoribosylformylglycinamidine synthase subunit PurS: Y958_12440; phosphoribosylformylglycinamidine synthase subunit PurQ / glutaminase: Y958_06570; phosphoribosylformylglycinamidine synthase subunit PurL: Y958_06565.
* 2-(Formamido)-N1-(5'-phosphoribosyl)acetamidine <=> Aminoimidazole ribotide. ATP + 2-(Formamido)-N1-(5'-phosphoribosyl)acetamidine <=> ADP + Orthophosphate + Aminoimidazole ribotide (R04208, EC 6.3.3.1). Catalysed by phosphoribosylformylglycinamidine cyclo-ligase: Y958_16885.
* Aminoimidazole ribotide <=> 5-Carboxyamino-1-(5-phospho-D-ribosyl)imidazole. ATP + Aminoimidazole ribotide + HCO3- <=> ADP + Orthophosphate + 5-Carboxyamino-1-(5-phospho-D-ribosyl)imidazole (R07404, EC 6.3.4.18). Catalysed by 5-(carboxyamino)imidazole ribonucleotide synthase: Y958_09760.
* 5-Carboxyamino-1-(5-phospho-D-ribosyl)imidazole <=> 1-(5-Phospho-D-ribosyl)-5-amino-4-imidazolecarboxylate (R07405, EC 5.4.99.18). Catalysed by 5-(carboxyamino)imidazole ribonucleotide mutase: purE (Y958_09765).
* 1-(5-Phospho-D-ribosyl)-5-amino-4-imidazolecarboxylate <=> 1-(5'-Phosphoribosyl)-5-amino-4-(N-succinocarboxamide)-imidazole. ATP + 1-(5-Phospho-D-ribosyl)-5-amino-4-imidazolecarboxylate + L-Aspartate <=> ADP + Orthophosphate + 1-(5'-Phosphoribosyl)-5-amino-4-(N-succinocarboxamide)-imidazole (R04591, EC 6.3.2.6). Catalysed by phosphoribosylaminoimidazole-succinocarboxamide synthase: Y958_12445, Y958_27685.
* 1-(5'-Phosphoribosyl)-5-amino-4-(N-succinocarboxamide)-imidazole <=> 1-(5'-Phosphoribosyl)-5-amino-4-imidazolecarboxamide. 1-(5'-Phosphoribosyl)-5-amino-4-(N-succinocarboxamide)-imidazole <=> Fumarate + 1-(5'-Phosphoribosyl)-5-amino-4-imidazolecarboxamide (R04559, EC 4.3.2.2). Catalysed by adenylosuccinate lyase: Y958_12460.
* 1-(5'-Phosphoribosyl)-5-amino-4-imidazolecarboxamide <=> 1-(5'-Phosphoribosyl)-5-formamido-4-imidazolecarboxamide. 10-Formyltetrahydrofolate + 1-(5'-Phosphoribosyl)-5-amino-4-imidazolecarboxamide <=> Tetrahydrofolate + 1-(5'-Phosphoribosyl)-5-formamido-4-imidazolecarboxamide (R04560, EC 2.1.2.3). Catalysed by phosphoribosylaminoimidazolecarboxamide formyltransferase / IMP cyclohydrolase: Y958_02280.
* 5'-Phosphoribosylglycinamide <=> 5'-Phosphoribosyl-N-formylglycinamide. Formate + ATP + 5'-Phosphoribosylglycinamide <=> ADP + Orthophosphate + 5'-Phosphoribosyl-N-formylglycinamide (R06974, EC 6.3.1.21). Catalysed by phosphoribosylglycinamide formyltransferase 2: Y958_27690.
* (2S,3S)-3-Hydroxy-2-methylbutanoyl-CoA <=> 2-Methylacetoacetyl-CoA. (2S,3S)-3-Hydroxy-2-methylbutanoyl-CoA + NAD+ <=> 2-Methylacetoacetyl-CoA + NADH + H+ (R04203, EC 1.1.1.35). Catalysed by 3-hydroxyacyl-CoA dehydrogenase / enoyl-CoA hydratase / 3-hydroxybutyryl-CoA epimerase: Y958_18470.
* (2S,3S)-3-Hydroxy-2-methylbutanoyl-CoA <=> 2-Methylbut-2-enoyl-CoA. (2S,3S)-3-Hydroxy-2-methylbutanoyl-CoA <=> 2-Methylbut-2-enoyl-CoA + H2O (R04204, EC 4.2.1.17). Catalysed by enoyl-CoA hydratase: Y958_25815; 3-hydroxyacyl-CoA dehydrogenase / enoyl-CoA hydratase / 3-hydroxybutyryl-CoA epimerase: Y958_18470.
* 2-Octaprenyl-6-methoxy-1,4-benzoquinone <=> 2-Octaprenyl-3-methyl-6-methoxy-1,4-benzoquinone. 2-Octaprenyl-6-methoxy-1,4-benzoquinone + S-Adenosyl-L-methionine <=> 2-Octaprenyl-3-methyl-6-methoxy-1,4-benzoquinone + S-Adenosyl-L-homocysteine (R04990). Catalysed by demethylmenaquinone methyltransferase / 2-methoxy-6-polyprenyl-1,4-benzoquinol methylase: ubiE.
* 2-Octaprenyl-3-methyl-5-hydroxy-6-methoxy-1,4-benzoquinone <=> Ubiquinone-8. 2-Octaprenyl-3-methyl-5-hydroxy-6-methoxy-1,4-benzoquinone + S-Adenosyl-L-methionine <=> Ubiquinone-8 + S-Adenosyl-L-homocysteine (R05614, EC 2.1.1.64). Catalysed by 2-polyprenyl-6-hydroxyphenyl methylase / 3-demethylubiquinone-9 3-methyltransferase: Y958_01585.
* Diplopterol <=> Squalene. Squalene + H2O <=> Diplopterol (R07323, EC 4.2.1.129). Catalysed by squalene-hopene/tetraprenyl-beta-curcumene cyclase: shc (Y958_22670).
* Ethanol <=> Acetaldehyde. Ethanol + 2 Ferricytochrome cL <=> Acetaldehyde + 2 Ferrocytochrome cL + 2 H+ (R09127, EC 1.1.2.7). Catalysed by methanol dehydrogenase (cytochrome c) subunit 1: Y958_26265; methanol dehydrogenase (cytochrome c) subunit 2: Y958_26250.
* UDP-glucose <=> D-Glucose 1-phosphate. UTP + D-Glucose 1-phosphate <=> Diphosphate + UDP-glucose (R00289, EC 2.7.7.9). Catalysed by UTP--glucose-1-phosphate uridylyltransferase: galU (Y958_07320).
* D-Fructose <=> D-Fructose 6-phosphate. ATP + D-Fructose <=> ADP + D-Fructose 6-phosphate (R00760, EC 2.7.1.4). Catalysed by fructokinase: Y958_05875, Y958_28835, Y958_28860, Y958_30060.
* Sucrose <=> D-Fructose. Sucrose + H2O <=> D-Fructose + D-Glucose (R00801, EC 3.2.1.20). Catalysed by alpha-glucosidase: Y958_27465, Y958_27470.
* UDP-glucose <=> alpha,alpha'-Trehalose 6-phosphate. UDP-glucose + alpha-D-Glucose 6-phosphate <=> UDP + alpha,alpha'-Trehalose 6-phosphate (R02737, EC 2.4.1.15). Catalysed by trehalose 6-phosphate synthase: Y958_25855, Y958_27375.
* alpha,alpha'-Trehalose 6-phosphate <=> alpha,alpha-Trehalose. alpha,alpha'-Trehalose 6-phosphate + H2O <=> alpha,alpha-Trehalose + Orthophosphate (R02778, EC 3.1.3.12). Catalysed by trehalose 6-phosphate phosphatase: otsB (Y958_27370).
* (S)-3-Methyl-2-oxopentanoic acid + Enzyme N6-(lipoyl)lysine <=> [Dihydrolipoyllysine-residue (2-methylpropanoyl)transferase] S-(2-methylbutanoyl)dihydrolipoyllysine + CO2 (R04225, EC 1.2.4.4). Catalysed by 2-oxoisovalerate dehydrogenase E1 component subunit alpha: Y958_27320; 2-oxoisovalerate dehydrogenase E1 component subunit beta: Y958_27315.
* Enzyme N6-(dihydrolipoyl)lysine + NAD+ <=> Enzyme N6-(lipoyl)lysine + NADH + H+ (R07618, EC 1.8.1.4). Catalysed by dihydrolipoyl dehydrogenase: lpdA, Y958_10805.

Other genes on the map:
* Y958_21615: pyruvate, phosphate dikinase [K01006; EC 2.7.9.1]
* Y958_07230: phosphate acyltransferase [K03621; EC 2.3.1.274]
* Y958_26290: ornithine monooxygenase [K10531; EC 1.14.13.195, 1.14.13.196]
* aguB (Y958_04005): N-carbamoylputrescine amidase [K12251; EC 3.5.1.53]
* Y958_29585: hypothetical protein [K24843]

Modules complete in this genome:
* Valine/isoleucine biosynthesis, pyruvate => valine / 2-oxobutanoate => isoleucine (M00019)
* Cysteine biosynthesis, serine => cysteine (M00021)
* Shikimate pathway, phosphoenolpyruvate + erythrose-4P => chorismate (M00022)
* Tryptophan biosynthesis, chorismate => tryptophan (M00023)
* Phenylalanine biosynthesis, chorismate => phenylpyruvate => phenylalanine (M00024)
* Histidine biosynthesis, PRPP => histidine (M00026)
* Tyrosine biosynthesis, chorismate => arogenate => tyrosine (M00040)
* Glyoxylate cycle (M00012)
* Threonine biosynthesis, aspartate => homoserine => threonine (M00018)
* Leucine biosynthesis, 2-oxoisovalerate => 2-oxoisocaproate (M00432)
* dTDP-L-Rha biosynthesis, Glc-1P => dTDP-L-Rha (M00793)
* Ornithine-ammonia cycle (M00978)
